. (ModelSEED/MicrobiomeNotebooks): Cysteine and methionine metabolism
Organism: an organism or community that the file does not name
17 reactions and 17 genes.
The model file names no subsystems; reactions are grouped by the subsystem or pathway that their identifiers have in BiGG, VMH, KEGG or MetaCyc, so a group may be only a fragment of its pathway.

reaction | equation | compartment | EC | gene rule | PMID
rxn00423_c0: acetyl-CoA:L-serine O-acetyltransferase | Acetyl-CoA + L-Serine => CoA + O-Acetyl-L-serine | cytosol | 2.3.1.30 | NCJBIN_03625 or NCJBIN_06140 | -
rxn00649_c0: O3-acetyl-L-serine:hydrogen-sulfide 2-amino-2-carboxyethyltransferase | H2S + O-Acetyl-L-serine => Acetate + L-Cysteine | cytosol | 2.5.1.47, 2.5.1.65 | NCJBIN_02480 | -
rxn00647_c0: L-Cysteine:2-oxoglutarate aminotransferase | 2-Oxoglutarate + L-Cysteine <=> L-Glutamate + Mercaptopyruvate | cytosol | 2.6.1.1, 2.6.1.3 | NCJBIN_00855 or NCJBIN_12080 or NCJBIN_22015 | -
rxn01757_c0: L-Cysteate:2-oxoglutarate aminotransferase | 2-Oxoglutarate + L-Cysteate <=> L-Glutamate + 3-Sulfopyruvate | cytosol | 2.6.1.1 | NCJBIN_00855 or NCJBIN_12080 or NCJBIN_22015 | -
rxn15395_c0: O-Succinyl-L-homoserine succinate-lyase (adding cysteine) | L-Cysteine + O-Succinyl-L-homoserine => Succinate + H+ + (2R)-2-azaniumyl-4-{[(2R)-2-azaniumyl-2-carboxylatoethyl]sulfanyl}butanoate | cytosol | 2.5.1.48, 4.2.99.9 | NCJBIN_04605 or NCJBIN_15735 | -
rxn00651_c0: L-cysteine hydrogen-sulfide-lyase (adding sulfite; L-cysteate-forming) | Sulfite + L-Cysteine => H+ + H2S + L-Cysteate | cytosol | 4.4.1.10 | - | -
rxn05957_c0: O4-succinyl-L-homoserine:hydrogen sulfide S-(3-amino-3-carboxypropyl)transferase | H2S + O-Succinyl-L-homoserine => Succinate + Homocysteine | cytosol | 2.5.1.-, 2.5.1.48 | NCJBIN_04605 or NCJBIN_15735 | -
rxn00693_c0: 5-Methyltetrahydrofolate:L-homocysteine S-methyltransferase | Homocysteine + 5-Methyltetrahydrofolate <=> L-Methionine + Tetrahydrofolate | cytosol | 2.1.1.13 | NCJBIN_12940 or NCJBIN_14520 or NCJBIN_16985 | -
rxn00126_c0: ATP:L-methionine S-adenosyltransferase | H2O + ATP + L-Methionine => Phosphate + PPi + S-Adenosyl-L-methionine + H+ | cytosol | 2.5.1.6 | NCJBIN_07095 | -
rxn06077_c0: L-methionine:oxidized-thioredoxin S-oxidoreductase | H2O + L-Methionine + trdox <=> L-Methionine S-oxide + trdrd | cytosol | 1.8.4.13, 1.8.4.14 | NCJBIN_11810 or NCJBIN_20560 | -
rxn06078_c0: O-acetyl-L-homoserine acetate-lyase (L-homocysteine forming) | H2S2O3 + O-Acetyl-L-homoserine + trdrd => Acetate + H+ + Sulfite + Homocysteine + trdox | cytosol | - | NCJBIN_04605 or NCJBIN_15735 | -
rxn00952_c0: O-acetyl-L-homoserine:hydrogen sulfide S-(3-amino-3-carboxypropyl)transferase | H2S + O-Acetyl-L-homoserine => Acetate + Homocysteine | cytosol | 2.5.1.49, 4.2.99.10 | NCJBIN_04605 or NCJBIN_15735 | -
rxn01021_c0: Methylthioadenosine methylthioribohydrolase | H2O + 5-Methylthioadenosine <=> Adenine + 5-Methylthio-D-ribose | cytosol | 3.2.2.16, 3.2.2.9 | NCJBIN_05470 and NCJBIN_05470 | -
rxn00143_c0: S-Adenosyl-L-homocysteine homocysteinylribohydrolase | H2O + S-Adenosyl-homocysteine <=> Adenine + S-Ribosylhomocysteine | cytosol | 3.2.2.9 | NCJBIN_05470 | -
rxn14169_c0: S-(5-deoxy-D-ribos-5-yl)-L-homocysteine homocysteine-lyase[(4S)-4,5-dihydroxypentan-2,3-dione-forming] | S-Ribosylhomocysteine => Homocysteine + N-(3-Oxododecanoyl)homoserine lactone | cytosol | 4.4.1.21 | NCJBIN_05475 | -
rxn01304_c0: Succinyl-CoA:L-homoserine O-succinyltransferase | Succinyl-CoA + L-Homoserine => CoA + O-Succinyl-L-homoserine | cytosol | 2.3.1.46 | NCJBIN_11940 | -
rxn01303_c0: Acetyl-CoA:L-homoserine O-acetyltransferase | Acetyl-CoA + L-Homoserine => CoA + O-Acetyl-L-homoserine | cytosol | 2.3.1.31 | NCJBIN_11940 | -